One subsystem of AGORA2 Ruminococcaceae nov ERR1022409, a genome-scale metabolic model of Ruminococcaceae nov ERR1022409, version 2.01: 7 reactions and 17 genes.

1. Alanine Racemase, EC 5.1.1.1
   L-alanine <=> D-alanine  (cytosol)
   Genes: ERR1022409.contigs.RAST.CDS.1262 or ERR1022409.contigs.RAST.CDS.523 or ERR1022409.contigs.RAST.CDS.606

2. D-alanine--D-alanine ligase (EC 6.3.2.4)
   2 D-alanine + ATP => ADP + D-Alanyl-D-alanine + H+ + phosphate  (cytosol)

3. Argininosuccinate Synthase, EC 6.3.4.5
   L-aspartate + ATP + L-citrulline => AMP + N(omega)-(L-Arginino)succinate + H+ + Diphosphate  (cytosol)
   Genes: ERR1022409.contigs.RAST.CDS.586

4. Argininosuccinate Lyase, EC 4.3.2.1
   N(omega)-(L-Arginino)succinate <=> L-arginine + Fumarate  (cytosol)
   Genes: ERR1022409.contigs.RAST.CDS.587

5. Asparagine Synthase (Glutamine-Hydrolysing), EC 6.3.5.4
   L-aspartate + ATP + L-glutamine + H2O => AMP + L-asparagine + L-glutamate + H+ + Diphosphate  (cytosol)
   Genes: ERR1022409.contigs.RAST.CDS.2218 or ERR1022409.contigs.RAST.CDS.796

6. Aspartate Transaminase, EC 2.6.1.1
   2-Oxoglutarate + L-aspartate <=> L-glutamate + Oxaloacetate  (cytosol)
   Genes: ERR1022409.contigs.RAST.CDS.1154 or ERR1022409.contigs.RAST.CDS.1172 or ERR1022409.contigs.RAST.CDS.2349 or ERR1022409.contigs.RAST.CDS.2946 or ERR1022409.contigs.RAST.CDS.771 or ERR1022409.contigs.RAST.CDS.738 or ERR1022409.contigs.RAST.CDS.520 or ERR1022409.contigs.RAST.CDS.531 or ERR1022409.contigs.RAST.CDS.104

7. asparagine synthetase, EC 6.3.1.1
   L-aspartate + ATP + Ammonium => AMP + L-asparagine + H+ + Diphosphate  (cytosol)
   Genes: ERR1022409.contigs.RAST.CDS.1456

Subsystem: Alanine and aspartate metabolism